A KEGG organism pathway
Organism: Leptotrichia sp. oral taxon 212 (Prokaryotes > Bacteria > Fusobacteriota > Leptotrichia)
Projected from a reference pathway through KEGG orthologs, so not all of it need apply to this organism.
Only part of this genome's gene assignments is listed here.

Reactions
* L-Glutamate => 2-Oxoglutarate. L-Glutamate + NAD+ + H2O <=> 2-Oxoglutarate + Ammonia + NADH + H+ (R00243, EC 1.4.1.2). Catalysed by glutamate dehydrogenase: AMK43_06830.

This pathway is Taurine and hypotaurine metabolism - Leptotrichia sp. oral taxon 212.
KEGG pathway leo00430
Class: Metabolism > Metabolism of other amino acids
